One subsystem of Pseudomonas_syringae_pv__tomato_DC3000_SEED_model (roschlec/phdproject), a genome-scale metabolic model of Pseudomonas syringae: 9 reactions and 12 genes.
The model file names no subsystems; reactions are grouped by the subsystem or pathway that their identifiers have in BiGG, VMH, KEGG or MetaCyc, so a group may be only a fragment of its pathway.

reaction | equation | compartment | EC | gene rule | PMID
Serine-phosphoethanolamine ethanolaminephosphohydrolase | H2O + Serine phosphoethanolamine <=> L-Serine + H+ + Phosphoethanolamine | cytosol_0 | 3.1.4.13 | fig|6666666.380013.peg.5279 or fig|6666666.380013.peg.530 | -
CTP:ethanolamine-phosphate cytidylyltransferase | CTP + Phosphoethanolamine <=> PPi + CDPethanolamine | cytosol_0 | 2.7.7.14 | fig|6666666.380013.peg.5134 | -
sn-Glycero-3-phosphocholine glycerophosphohydrolase | H2O + Glycerophosphocholine => H+ + Glycerol-3-phosphate + Choline | cytosol_0 | 3.1.4.2, 3.1.4.46 | (fig|6666666.380013.peg.2214 or fig|6666666.380013.peg.704) or fig|6666666.380013.peg.3667 | -
sn-Glycerol-3-phosphate:NADP+ 2-oxidoreductase | NADP + Glycerol-3-phosphate <=> NADPH + H+ + Glycerone-phosphate | cytosol_0 | 1.1.1.94 | fig|6666666.380013.peg.2324 or fig|6666666.380013.peg.2324 | -
sn-Glycerol-3-phosphate:NAD+ 2-oxidoreductase | NAD + Glycerol-3-phosphate <=> NADH + H+ + Glycerone-phosphate | cytosol_0 | 1.1.1.8, 1.1.1.94 | fig|6666666.380013.peg.2324 or fig|6666666.380013.peg.2324 | -
sn-Glycerol-3-phosphate:(acceptor) 2-oxidoreductase | FAD + H+ + Glycerol-3-phosphate <=> Glycerone-phosphate + FADH2 | cytosol_0 | 1.1.5.3, 1.1.99.5 | fig|6666666.380013.peg.4426 | -
Phosphatidylcholine:sterol O-acyltransferase | Sterol + Lecithin <=> 2-Lysolecithin + Steryl ester | cytosol_0 | 2.3.1.43 | fig|6666666.380013.peg.535 | -
sn-Glycero-3-phosphoethanolamine glycerophosphohydrolase | H2O + Glycerophosphoethanolamine => H+ + Glycerol-3-phosphate + Aminoethanol | cytosol_0 | 3.1.4.2, 3.1.4.46 | (fig|6666666.380013.peg.2214 or fig|6666666.380013.peg.704) or fig|6666666.380013.peg.3667 | -
ethanolamine ammonia lyase acetaldehyde forming | Aminoethanol => NH3 + Acetaldehyde | cytosol_0 | 4.3.1.7 | fig|6666666.380013.peg.774 or fig|6666666.380013.peg.773 or fig|6666666.380013.peg.3560 | -

Genes: fig|6666666.380013.peg.774, fig|6666666.380013.peg.773, fig|6666666.380013.peg.3560, fig|6666666.380013.peg.2324, fig|6666666.380013.peg.5279, fig|6666666.380013.peg.530, fig|6666666.380013.peg.2214, fig|6666666.380013.peg.704, fig|6666666.380013.peg.3667, fig|6666666.380013.peg.535, fig|6666666.380013.peg.5134, fig|6666666.380013.peg.4426

Subsystem: Glycerophospholipid metabolism